# Biosynthesis of cofactors - Chitinophaga sp. 180180018-2
KEGG pathway chii01240
Organism: Chitinophaga sp. 180180018-2 (Prokaryotes > Bacteria > Bacteroidota > Chitinophaga)
Derived from the reference map by orthology, which does not show that the pathway is active here.
Only part of this genome's gene assignments is listed here.
Class: Pathway map

[Biotin biosynthesis, pimeloyl-ACP/CoA => biotin (module M00123, complete in this genome)]
Step 1: Pimeloyl-[acyl-carrier protein] => 8-Amino-7-oxononanoate. Reaction R10124.
Step 2: New starting compound: Pimeloyl-CoA => 8-Amino-7-oxononanoate. Reaction R03210.
Step 3: 8-Amino-7-oxononanoate => 7,8-Diaminononanoate. S-Adenosyl-L-methionine + 8-Amino-7-oxononanoate <=> S-Adenosyl-4-methylthio-2-oxobutanoate + 7,8-Diaminononanoate (R03231, EC 2.6.1.62). Catalysed by adenosylmethionine---8-amino-7-oxononanoate aminotransferase: UNH65_06830.
Step 4: 7,8-Diaminononanoate => Dethiobiotin. ATP + 7,8-Diaminononanoate + CO2 <=> ADP + Orthophosphate + Dethiobiotin (R03182, EC 6.3.3.3). Catalysed by dethiobiotin synthetase: bioD (UNH65_12390).
Step 5: Dethiobiotin => Biotin. Dethiobiotin + Sulfur donor + 2 S-Adenosyl-L-methionine + 2 e- + 2 H+ <=> Biotin + 2 L-Methionine + 2 5'-Deoxyadenosine (R01078, EC 2.8.1.6). Catalysed by biotin synthase: bioB (UNH65_20060).

[Adenine ribonucleotide biosynthesis, IMP => ADP,ATP (module M00049, complete in this genome)]
Step 1: IMP => N6-(1,2-Dicarboxyethyl)-AMP. Reaction R01135.
Step 2: N6-(1,2-Dicarboxyethyl)-AMP => AMP. N6-(1,2-Dicarboxyethyl)-AMP <=> Fumarate + AMP (R01083, EC 4.3.2.2). Catalysed by adenylosuccinate lyase: purB (UNH65_14050).
Step 3: AMP => ADP. Reaction R00127 or R00333.
Step 4: ADP => ATP. ATP + NDP <=> ADP + Nucleoside triphosphate (R00331, EC 2.7.4.6). Catalysed by nucleoside-diphosphate kinase: ndk (UNH65_13620).

[Lipoic acid biosynthesis, plants and bacteria, octanoyl-ACP => dihydrolipoyl-E2/H (module M00881, complete in this genome)]
Step 1: Octanoyl-[acp] => [Lipoyl-carrier protein E2]-N6-octanoyl-L-lysine. Reaction R12427.
Step 2: [Lipoyl-carrier protein E2]-N6-octanoyl-L-lysine => Enzyme N6-(dihydrolipoyl)lysine. [Lipoyl-carrier protein E2]-N6-octanoyl-L-lysine + [Fe-S] cluster scaffold protein carrying a [4Fe-4S]2+ cluster + 2 S-Adenosyl-L-methionine + 2 Reduced [2Fe-2S] ferredoxin + 8 H+ <=> Enzyme N6-(dihydrolipoyl)lysine + [Fe-S] cluster scaffold protein + 2 Hydrogen sulfide + 4 Fe2+ + 2 L-Methionine + 2 5'-Deoxyadenosine + 2 Oxidized [2Fe-2S] ferredoxin (R12423, EC 2.8.1.8). Catalysed by lipoyl synthase: lipA (UNH65_03000).
Step 3: From the substrate of step 1: Octanoyl-[acp] => [Glycine cleavage system H]-N6-octanoyl-L-lysine. Reaction R12428.
Step 4: [Glycine cleavage system H]-N6-octanoyl-L-lysine => Dihydrolipoylprotein. [Glycine cleavage system H]-N6-octanoyl-L-lysine + [Fe-S] cluster scaffold protein carrying a [4Fe-4S]2+ cluster + 2 S-Adenosyl-L-methionine + 2 Reduced [2Fe-2S] ferredoxin + 8 H+ <=> Dihydrolipoylprotein + [Fe-S] cluster scaffold protein + 2 Hydrogen sulfide + 4 Fe2+ + 2 L-Methionine + 2 5'-Deoxyadenosine + 2 Oxidized [2Fe-2S] ferredoxin (R12424, EC 2.8.1.8). Catalysed by lipoyl synthase: lipA.

[Pyrimidine ribonucleotide biosynthesis, UMP => UDP/UTP,CDP/CTP (module M00052, partly present)]
Step 1: UMP <=> UDP. ATP + UMP <=> ADP + UDP (R00158, EC 2.7.4.22). Catalysed by uridylate kinase: pyrH (UNH65_29225).
Step 2: UDP <=> UTP. ATP + UDP <=> ADP + UTP (R00156, EC 2.7.4.6). Catalysed by nucleoside-diphosphate kinase: ndk.
Step 3: UTP => CTP. Reaction R00571 or R00573.
Step 4: CTP <=> CDP. ATP + CDP <=> ADP + CTP (R00570, EC 2.7.4.6). Catalysed by nucleoside-diphosphate kinase: ndk.

[NAD biosynthesis, aspartate => quinolinate => NAD (module M00115, partly present)]
Step 1: L-Aspartate => Iminoaspartate. Reaction R00481 or R07410 or R07407.
Step 2: Iminoaspartate => Quinolinate. Quinolinate + 2 H2O + Orthophosphate <=> Iminoaspartate + Glycerone phosphate (R04292, EC 2.5.1.72). Catalysed by quinolinate synthase: nadA (UNH65_30015).
Step 3: Quinolinate => Nicotinate D-ribonucleotide. Nicotinate D-ribonucleotide + Diphosphate + CO2 <=> Quinolinate + 5-Phospho-alpha-D-ribose 1-diphosphate (R03348, EC 2.4.2.19). Catalysed by nicotinate-nucleotide pyrophosphorylase (carboxylating): nadC (UNH65_11690), nadC (UNH65_31540).
Step 4: Nicotinate D-ribonucleotide => Deamino-NAD+. ATP + Nicotinate D-ribonucleotide <=> Diphosphate + Deamino-NAD+ (R03005, EC 2.7.7.18). Catalysed by nicotinate-nucleotide adenylyltransferase: nadD (UNH65_29770).
Step 5: Deamino-NAD+ => NAD+. Reaction R00189 or R00257.

[Further reactions]
- 5-Aminolevulinate => Porphobilinogen. 2 5-Aminolevulinate <=> Porphobilinogen + 2 H2O (R00036, EC 4.2.1.24). Catalysed by porphobilinogen synthase: hemB (UNH65_23960).
- Uroporphyrinogen III => Coproporphyrinogen III. Uroporphyrinogen III <=> Coproporphyrinogen III + 4 CO2 (R03197, EC 4.1.1.37). Catalysed by uroporphyrinogen decarboxylase: hemE (UNH65_23950).
- Malonyl-[acp] methyl ester => 3-Ketoglutaryl-[acp] methyl ester. Malonyl-[acp] methyl ester + Malonyl-[acyl-carrier protein] <=> 3-Ketoglutaryl-[acp] methyl ester + CO2 + Acyl-carrier protein (R10115, EC 2.3.1.41). Catalysed by 3-oxoacyl-[acyl-carrier-protein] synthase I: UNH65_24540, UNH65_24565, UNH65_24595.
- Glutaryl-[acp] methyl ester => 3-Ketopimeloyl-[acp] methyl ester. Glutaryl-[acp] methyl ester + Malonyl-[acyl-carrier protein] <=> 3-Ketopimeloyl-[acp] methyl ester + CO2 + Acyl-carrier protein (R10119, EC 2.3.1.41). Catalysed by 3-oxoacyl-[acyl-carrier-protein] synthase I: UNH65_24540, UNH65_24565, UNH65_24595.
- 2,5-Diamino-6-(5-phospho-D-ribosylamino)pyrimidin-4(3H)-one => 5-Amino-6-(5'-phosphoribosylamino)uracil. 2,5-Diamino-6-(5-phospho-D-ribosylamino)pyrimidin-4(3H)-one + H2O <=> 5-Amino-6-(5'-phosphoribosylamino)uracil + Ammonia (R03459, EC 3.5.4.26). Catalysed by diaminohydroxyphosphoribosylaminopyrimidine deaminase / 5-amino-6-(5-phosphoribosylamino)uracil reductase: ribD (UNH65_23850).
- 5-Amino-6-(5'-phosphoribosylamino)uracil => 5-Amino-6-(5'-phospho-D-ribitylamino)uracil. 5-Amino-6-(5'-phospho-D-ribitylamino)uracil + NADP+ <=> 5-Amino-6-(5'-phosphoribosylamino)uracil + NADPH + H+ (R03458, EC 1.1.1.193). Catalysed by diaminohydroxyphosphoribosylaminopyrimidine deaminase / 5-amino-6-(5-phosphoribosylamino)uracil reductase: ribD.
- Thiamin monophosphate => Thiamin diphosphate. ATP + Thiamin monophosphate <=> ADP + Thiamin diphosphate (R00617, EC 2.7.4.16). Catalysed by thiamine-monophosphate kinase: thiL (UNH65_28540).
- 4-Hydroxy-3-polyprenylbenzoate => 2-Polyprenylphenol. 2-Polyprenylphenol + CO2 <=> 4-Hydroxy-3-polyprenylbenzoate (R04985, EC 4.1.1.98). Catalysed by flavin prenyltransferase: ubiX (UNH65_04165).
- 2-Oxo-3-hydroxy-4-phosphobutanoate <=> O-Phospho-4-hydroxy-L-threonine. O-Phospho-4-hydroxy-L-threonine + 2-Oxoglutarate <=> 2-Oxo-3-hydroxy-4-phosphobutanoate + L-Glutamate (R05085, EC 2.6.1.52). Catalysed by phosphoserine aminotransferase: serC (UNH65_27855).
- 3-Amino-2-oxopropyl phosphate => Pyridoxine phosphate. 3-Amino-2-oxopropyl phosphate + 1-Deoxy-D-xylulose 5-phosphate <=> Pyridoxine phosphate + Orthophosphate + 2 H2O (R05838, EC 2.6.99.2). Catalysed by pyridoxine 5-phosphate synthase: pdxJ (UNH65_03350).
- 3-Methyl-2-oxobutanoic acid => 2-Dehydropantoate. 5,10-Methylenetetrahydrofolate + 3-Methyl-2-oxobutanoic acid + H2O <=> Tetrahydrofolate + 2-Dehydropantoate (R01226, EC 2.1.2.11). Catalysed by 3-methyl-2-oxobutanoate hydroxymethyltransferase: panB (UNH65_12465).
- L-Glutamine => Carbamoyl phosphate. 2 ATP + L-Glutamine + HCO3- + H2O <=> 2 ADP + Orthophosphate + L-Glutamate + Carbamoyl phosphate (R00575, EC 6.3.5.5). Catalysed by carbamoyl-phosphate synthase large subunit: carB (UNH65_28955).
- Orotidine 5'-phosphate => UMP. Orotidine 5'-phosphate <=> UMP + CO2 (R00965, EC 4.1.1.23). Catalysed by orotidine-5'-phosphate decarboxylase: pyrF (UNH65_23825).
- 3-[(1-Carboxyvinyl)oxy]benzoate => 6-Amino-6-deoxyfutalosine. S-Adenosyl-L-methionine + 3-[(1-Carboxyvinyl)oxy]benzoate + H2O <=> 6-Amino-6-deoxyfutalosine + L-Methionine + HCO3- (R10667, EC 2.5.1.120). Catalysed by aminodeoxyfutalosine synthase: mqnE (UNH65_17745).
- Dehypoxanthine futalosine => Cyclic dehypoxanthine futalosine. Dehypoxanthine futalosine + S-Adenosyl-L-methionine <=> Cyclic dehypoxanthine futalosine + 5'-Deoxyadenosine + L-Methionine (R08588, EC 1.21.98.1). Catalysed by cyclic dehypoxanthinyl futalosine synthase: mqnC (UNH65_30210).
- Pantothenate => D-4'-Phosphopantothenate. ATP + Pantothenate <=> ADP + D-4'-Phosphopantothenate (R03018, EC 2.7.1.33). Catalysed by type I pantothenate kinase: coaA (UNH65_04020).
- 8-Amino-7-(carboxyamino)nonanoate => Dethiobiotin. 8-Amino-7-(carboxyamino)nonanoate + ATP <=> Dethiobiotin + ADP + Orthophosphate (R12934, EC 6.3.3.3). Catalysed by dethiobiotin synthetase: bioD.
- 5,10-Methylenetetrahydrofolate <=> 5,10-Methenyltetrahydrofolate. 5,10-Methylenetetrahydrofolate + NADP+ <=> 5,10-Methenyltetrahydrofolate + NADPH (R01220, EC 1.5.1.5). Catalysed by methylenetetrahydrofolate dehydrogenase (NADP+) / methenyltetrahydrofolate cyclohydrolase: folD (UNH65_01380).
- 5,10-Methenyltetrahydrofolate <=> 10-Formyltetrahydrofolate. 5,10-Methenyltetrahydrofolate + H2O <=> 10-Formyltetrahydrofolate + H+ (R01655, EC 3.5.4.9). Catalysed by methylenetetrahydrofolate dehydrogenase (NADP+) / methenyltetrahydrofolate cyclohydrolase: folD.
- GTP => 7,8-Dihydroneopterin 3'-triphosphate. GTP + H2O <=> 7,8-Dihydroneopterin 3'-triphosphate + Formate (R00424, EC 3.5.4.16). Catalysed by GTP cyclohydrolase IA: folE (UNH65_01240).
- L-Methionine => S-Adenosyl-L-methionine. Orthophosphate + Diphosphate + S-Adenosyl-L-methionine <=> ATP + L-Methionine + H2O (R00177, EC 2.5.1.6). Catalysed by S-adenosylmethionine synthetase: metK (UNH65_12505).

[Modules complete in this genome]
- Adenine ribonucleotide biosynthesis, IMP => ADP,ATP (M00049)
- Coenzyme A biosynthesis, pantothenate => CoA (M00120)
- Heme biosynthesis, plants and bacteria, glutamate => heme (M00121)
- Biotin biosynthesis, pimeloyl-ACP/CoA => biotin (M00123)
- Lipoic acid biosynthesis, plants and bacteria, octanoyl-ACP => dihydrolipoyl-E2/H (M00881)
